Pyrimidine synthesis in Bifidobacterium longum infantis 157F-NC
Subsystem of AGORA 1.03 Bifidobacterium longum infantis 157F-NC, a genome-scale metabolic model of Bifidobacterium longum infantis 157F-NC. It holds 11 reactions and 17 genes.

reaction | equation | compartment | EC | gene rule | PMID
CBPS: Carbamoyl-Phosphate Synthase (Glutamine-Hydrolysing) | 2 ATP + L-glutamine + H2O + Bicarbonate -> 2 ADP + Carbamoyl phosphate + L-glutamate(1-) + 2 H+ + phosphate | cytosol | 6.3.5.5 | 565040.3.peg.1457 and 565040.3.peg.1458 | -
ASPCT: aspartate carbamoyltransferase | L-aspartate(1-) + Carbamoyl phosphate -> N-Carbamoyl-L-aspartate + H+ + phosphate | cytosol | 2.1.3.2 | 565040.3.peg.966 | -
DHORTS: Dihydroorotase | (S)-dihydroorotate + H2O <-> N-Carbamoyl-L-aspartate + H+ | cytosol | 3.5.2.3 | 565040.3.peg.968 | -
CTPS2: CTP Synthase (Glutamine) | ATP + L-glutamine + H2O + UTP -> ADP + CTP + L-glutamate(1-) + 2 H+ + phosphate | cytosol | 6.3.4.2 | 565040.3.peg.806 | -
DHORD2: dihydoorotic acid dehydrogenase (quinone8) | (S)-dihydroorotate + Ubiquinone-8 -> Orotate + Ubiquinol-8 | cytosol | - | 565040.3.peg.1885 or 565040.3.peg.422 or (565040.3.peg.970 and 565040.3.peg.971) | -
OROTPT: Orotidine-5-phosphate pyrophosphate phosphoribosyltransferase | Orotate + 5-Phospho-alpha-D-ribose 1-diphosphate -> Orotidine 5-phosphate + Diphosphate | cytosol | - | 565040.3.peg.972 | -
OMPDC: Orotidine-5-Phosphate Decarboxylase | H+ + Orotidine 5-phosphate -> CO2 + UMP | cytosol | 4.1.1.23 | 565040.3.peg.1456 or 565040.3.peg.969 | -
DHORD5: dihydroorotic acid (menaquinone-8) | (S)-dihydroorotate + Menaquinone 8 -> Menaquinol 8 + Orotate | cytosol | - | 565040.3.peg.970 and 565040.3.peg.971 | -
DHORDfum: Fumarate dependent DHORD | (S)-dihydroorotate + Fumarate -> Orotate + Succinate | cytosol | 1.3.98.1 | 565040.3.peg.1885 or 565040.3.peg.422 | -
DHORDi: (S)-Dihydroorotateoxygen oxidoreductase | (S)-dihydroorotate + O2 -> Hydrogen peroxide + Orotate | cytosol | 1.3.99.11 | 565040.3.peg.1885 or 565040.3.peg.422 or (565040.3.peg.970 and 565040.3.peg.971) | -
YUMPS: yUMP synthetase | alpha-D-Ribose 5-phosphate + uracil <-> H2O + Pseudouridine 5-phosphate | cytosol | - | (565040.3.peg.1041 and 565040.3.peg.1401 and 565040.3.peg.467) or (565040.3.peg.1752 and 565040.3.peg.1762) | -